1177574.116 (emmamglass/ProbioticsAndWomensHealth): Inositol phosphate metabolism
Organism: Prevotella jejuni
4 reactions and 6 genes.
The model file names no subsystems; reactions are grouped by the subsystem or pathway that their identifiers have in BiGG, VMH, KEGG or MetaCyc, so a group may be only a fragment of its pathway.
Identifiers like nsp:BMF81_00383 are KEGG genes, often of other species, which seem to stand in for this genome's matching genes.

1. Myo-Inositol-Hexaphosphate 3-Phosphohydrolase (rxn28543_c), EC 3.1.3.62, 3.1.3.8
   Phytate + H2O <=> Inositol 1,2,4,5,6-pentakisphosphate + Phosphate  (cytosol)
   Genes: nsp:BMF81_00383

2. scyllo-inositol:NADP+ oxidoreductase (rxn16801_c), EC 1.1.1.-, 1.1.1.371
   scyllo-Inositol + NADP <=> 2-Inosose + NADPH + H+  (cytosol)
   Genes: pje:CRM71_07875 or fgi:OP10G_4641 or bthu:YBT1518_19750

3. Scyllo-Inositol:Nad+ Oxidoreductase (rxn16800_c), EC 1.1.1.-, 1.1.1.370
   scyllo-Inositol + NAD <=> NADH + H+ + 2-Inosose  (cytosol)
   Genes: psac:PSM36_1243

4. Inositol-1,3,4,5-Tetrakisphosphate 3-Phosphatase (rxn17854_c), EC 3.1.3.62
   Inositol 1,3,4,5-tetrakisphosphate + H2O <=> Ins(1,4,5)P3 + Phosphate  (cytosol)
   Genes: fpp:FPB0191_00112

Genes: nsp:BMF81_00383, pje:CRM71_07875, fgi:OP10G_4641, bthu:YBT1518_19750, fpp:FPB0191_00112, psac:PSM36_1243